Path2Models BMID000000142700: Polyketide sugar unit biosynthesis
Organism: Clostridium stercorarium subsp. stercorarium (strain ATCC 35414 / DSM 8532 / NCIMB 11754)
1 reaction and 1 gene.
The model assigns no subsystems; reactions are grouped by the KEGG pathway of their KEGG reaction, so a group may be only a fragment of its pathway. Arrows are two-way because the pipeline did not curate directions.

reaction | equation | compartment | EC | gene rule | PMID
dTDPglucose 4,6-hydro-lyase | H2O + dTDP-4-dehydro-6-deoxy-alpha-D-glucose <=> dTDP-alpha-D-glucose | intracellular | 4.2.1.46 | Clst_1519 | -